Lysine degradation in Rhizobium meliloti (strain 1021)
Subsystem of Path2Models BMID000000141718, a genome-scale metabolic model of Rhizobium meliloti (strain 1021). It holds 10 reactions and 26 genes.
The model assigns no subsystems; reactions are grouped by the KEGG pathway of their KEGG reaction, so a group may be only a fragment of its pathway. Arrows are two-way because the pipeline did not curate directions.

1. (S)-3-Hydroxybutanoyl-CoA hydro-lyase (MNXR1863_i), EC 4.2.1.-, 4.2.1.116, 4.2.1.17, 4.2.1.55
   H2O + crotonoyl-CoA(4-) ⇌ (S)-3-hydroxybutanoyl-CoA(4-)  (intracellular)
   Genes: SM_b20752 or SMc01153 or SMc02227 or MetaCyc_GJF6_4987_MONOMER or MetaCyc_GJF6_1272_MONOMER

2. (S)-3-Hydroxybutanoyl-CoA:NAD+ oxidoreductase (MNXR2899_i), EC 1.1.1.157, 1.1.1.211, 1.1.1.35
   H(+) + NADH(2-) + acetoacetyl-CoA(4-) ⇌ (S)-3-hydroxybutanoyl-CoA(4-) + NAD(+)  (intracellular)
   Genes: SMc02227 or SMc00727

3. 4-Trimethylammoniobutanal:NAD+ 1-oxidoreductase (MNXR6959_i), EC 1.2.1.3, 1.2.1.47
   H2O + NAD(+) + 4-trimethylammoniobutanal ⇌ 2 H(+) + NADH(2-) + 4-(trimethylammonio)butanoate  (intracellular)
   Genes: SM_b20891 or SM_b21301 or SMa0796 or SMa1844 or SMa2213 or SMc01971 or SMc02689 or SMc04385

4. Butanoyl-CoA:(acceptor) 2,3-oxidoreductase (MNXR410_i), EC 1.3.1.44, 1.3.8.1, 1.3.99.2
   H(+) + NADH(2-) + crotonoyl-CoA(4-) ⇌ butanoyl-CoA + NAD(+)  (intracellular)
   Genes: SMc01639

5. Acetyl-CoA:acetyl-CoA C-acetyltransferase (MNXR341_i), EC 2.3.1.16, 2.3.1.9
   CoA + acetoacetyl-CoA(4-) ⇌ 2 acetyl-CoA(4-)  (intracellular)
   Genes: SMa1450 or SMc00262 or SMc02228 or SMc03879

6. D-Lysine:2-oxocarboxylate aminotransferase (MNXR15177_i), EC 2.6.1.21
   a 2-oxocarboxylate + D-lysinium(1+) ⇌ a D-amino acid + 6-amino-2-oxohexanoic acid zwitterion  (intracellular)
   Genes: SMa0093 or SMc01047

7. 2-Oxoadipate:lipoamde 2-oxidoreductase(decarboxylating and acceptor-succinylating) (MNXR48472_i), EC 1.2.4.2
   2 H(+) + 2-oxoadipate(2-) + Enzyme N6-(lipoyl)lysine ⇌ CO(2) + [Dihydrolipoyllysine-residue succinyltransferase] S-glutaryldihydrolipoyllysine  (intracellular)
   Genes: SMc02482

8. Glutaryl-CoA:dihydrolipoamide S-succinyltransferase (MNXR15077_i), EC 2.3.1.61
   dihydrolipoylprotein + glutaryl-CoA(5-) ⇌ CoA + [Dihydrolipoyllysine-residue succinyltransferase] S-glutaryldihydrolipoyllysine  (intracellular)
   Genes: SM_b20019 or SMc02483

9. Glutaryl-CoA:(acceptor) 2,3-oxidoreductase (decarboxylating) (MNXR58248_i), EC 1.3.8.6, 1.3.99.7
   CO(2) + crotonoyl-CoA(4-) + a reduced electron-transfer flavoprotein ⇌ Electron-transferring flavoprotein + glutaryl-CoA(5-)  (intracellular)
   Genes: SM_b21181

10. L-Lysine 2,3-aminomutase (MNXR3345_i), EC 5.4.3.2
   L-lysinium(1+) ⇌ (3S)-3,6-diammoniohexanoate  (intracellular)
   Genes: SMc00355